One subsystem of reference_database_400 (csiro/PLUM), a genome-scale metabolic model of Pseudomonas aeruginosa PAO1: 3 reactions and 6 genes.
The model file names no subsystems; reactions are grouped by the subsystem or pathway that their identifiers have in BiGG, VMH, KEGG or MetaCyc, so a group may be only a fragment of its pathway.

reaction | equation | compartment | EC | gene rule | PMID
glucose-1-phosphate adenylyltransferase | D-Glucose 1-phosphate + ATP + H+ -> ADPglucose + Diphosphate | cytosol | 2.7.7.27 | - | -
glycogen synthase (ADPGlc) | ADPglucose -> Glycogen C6H10O5 + ADP + H+ | cytosol | 2.4.1.21 | PA2165 | -
pyruvate dehydrogenase | Coenzyme A + Nicotinamide adenine dinucleotide + Pyruvate -> Acetyl-CoA + CO2 + Nicotinamide adenine dinucleotide - reduced | cytosol | 1.2.1, 1.2.1.51, 1.2.4.1 | aceE [PA5015] and aceF [PA5016] and lpd3 [PA4829] and PA3417 and PA3416 | -

Genes: PA2165, aceE, aceF, lpd3, PA3417, PA3416

Subsystem: Glycolysis / Gluconeogenesis